# ABC transporters - Burkholderia humptydooensis MSMB43
KEGG pathway bud02010
Organism: Burkholderia humptydooensis MSMB43 (Prokaryotes > Bacteria > Betaproteobacteria > Burkholderia)
Derived from the reference map by orthology, which does not show that the pathway is active here.
Class: Environmental Information Processing > Membrane transport

The ATP-binding cassette (ABC) transporters form one of the largest known protein families, and are widespread in bacteria, archaea, and eukaryotes. They couple ATP hydrolysis to active transport of a wide variety of substrates such as ions, sugars, lipids, sterols, peptides, proteins, and drugs. The structure of a prokaryotic ABC transporter usually consists of three components; typically two integral membrane proteins each having six transmembrane segments, two peripheral proteins that bind and hydrolyze ATP, and a periplasmic (or lipoprotein) substrate-binding protein. Many of the genes for the three components form operons as in fact observed in many bacterial and archaeal genomes. On the other hand, in a typical eukaryotic ABC transporter, the membrane spanning protein and the ATP-binding protein are fused, forming a multi-domain protein with the membrane-spanning domain (MSD) and the nucleotide-binding domain (NBD).

## Interactions and regulation (reference wiring, genes placed by orthology)
- Sulfate/Thiosulfate is linked to the complex of AQ610_10280 [cysA] + AQ610_10285 [cysW] + AQ610_10290 [cysU] + AQ610_16925 [cysP] (relation type not given).
- Orthophosphate is linked to the complex of AQ610_11760 [pstB] + pstA + pstC + AQ610_11775 [pstS] (relation type not given).
- L-Lysine/L-Arginine/L-Ornithine is linked to the complex of AQ610_00655 [argT]/AQ610_06365 [argT]/AQ610_20995 [argT] + AQ610_06305 [hisQ]/AQ610_14005 [hisQ]/AQ610_25765 [hisQ] + AQ610_06310 [hisM]/AQ610_14010 [hisM]/AQ610_25760 [hisM] + AQ610_06315 [hisP]/AQ610_14015 [hisP]/AQ610_25755 [hisP] (relation type not given).
- L-Glutamine is linked to the complex of glnQ + glnP + glnH (relation type not given).
- Orthophosphoric monoester is linked to the complex of AQ610_03650 [phnC] + AQ610_03660 [phnE] + AQ610_03655 [phnD] (relation type not given).
- L-Histidine is linked to the complex of AQ610_06315 [hisP]/AQ610_14015 [hisP]/AQ610_25755 [hisP] + AQ610_06305 [hisQ]/AQ610_14005 [hisQ]/AQ610_25765 [hisQ] + AQ610_06310 [hisM]/AQ610_14010 [hisM]/AQ610_25760 [hisM] + AQ610_14000 [hisJ] (relation type not given).
- Capsular polysaccharide is linked to the complex of AQ610_03910 [kpsM] + AQ610_03905 [kpsT] + AQ610_03915 [kpsE]/AQ610_24620 [kpsE] (relation type not given).
- Lipopolysaccharide is linked to the complex of AQ610_04485 [wzt]/AQ610_04495 [wzt] + AQ610_04490 [wzm] (relation type not given).
- Taurine is linked to the complex of tauB + AQ610_22920 [tauC] + tauA (relation type not given).
- Alkanesulfonate is linked to the complex of AQ610_00225 [ssuB] group (AQ610_00225 [ssuB], AQ610_10385 [ssuB], AQ610_27225 [ssuB], AQ610_28540 [ssuB]) + AQ610_00220 [ssuC] group (AQ610_00220 [ssuC], AQ610_10390 [ssuC], AQ610_27220 [ssuC], AQ610_28535 [ssuC]) + AQ610_00230 [ssuA] group (AQ610_00230 [ssuA], AQ610_26040 [ssuA], AQ610_27215 [ssuA], AQ610_27235 [ssuA], AQ610_28545 [ssuA], AQ610_30950 [ssuA]) (relation type not given).
- L-Glutamate/L-Aspartate is linked to the complex of artP + AQ610_03305 [gltJ] + AQ610_03310 [gltK] + AQ610_03300 [gltI] (relation type not given).
- Lipo-oligosaccharide is linked to the complex of AQ610_10320 [nodI] + AQ610_10325 [nodJ] (relation type not given).
- Spermidine/Putrescine is linked to the complex of AQ610_18435 [potC]/AQ610_18100 [potB]/AQ610_20295 [potB] + AQ610_18105 [potC]/AQ610_18435 [potC]/AQ610_20300 [potC] + AQ610_18110 [potD]/AQ610_18440 [potD]/AQ610_20305 [potD] (relation type not given).
- Fe3+ is linked to the complex of AQ610_12235 [afuC]/AQ610_25875 [afuC]/AQ610_27265 [afuC] + AQ610_12230 [afuB]/AQ610_25870 [afuB]/AQ610_27260 [afuB] + AQ610_12225 [afuA]/AQ610_25865 [afuA]/AQ610_27255 [afuA] (relation type not given).
- Molybdate is linked to the complex of AQ610_29405 [modC] + AQ610_29400 [modB] + AQ610_04270 [modA]/AQ610_29395 [modA] (relation type not given).
- L-Cystine is linked to the complex of AQ610_04905 [tcyB]/AQ610_10455 [tcyB] + AQ610_04910 [tcyA]/AQ610_10450 [tcyA] (relation type not given).
- Lipoprotein is linked to the complex of AQ610_06905 [lolD] + AQ610_06900 [lolC_E_F] (relation type not given).
- Putrescine is linked to the complex of AQ610_08785 [potI]/AQ610_21615 [potI] + AQ610_08775 [potG]/AQ610_21625 [potG] + AQ610_08770 [potF]/AQ610_21630 [potF] + AQ610_08780 [potH]/AQ610_21620 [potH] (relation type not given).
- 2-Aminoethylphosphonate is linked to the complex of AQ610_21325 [phnV] + AQ610_21315 [phnT] + AQ610_21310 [phnS] + AQ610_21320 [phnU] (relation type not given).
- Lipopolysaccharide is linked to the complex of AQ610_16095 [lptB] + AQ610_14320 [lptG] + AQ610_14315 [lptF] (relation type not given).
- Maltose/Maltodextrin is linked to AQ610_10535 [malK] group (AQ610_10535 [malK], AQ610_14950 [malK], AQ610_17575 [malK], AQ610_04950 [msmX], AQ610_18895 [msmX], AQ610_18900 [msmX], AQ610_24550 [msmX]) (relation type not given).
- Betaine/Choline/L-Proline is linked to the complex of AQ610_23640 [proV] + AQ610_23645 [proW] + AQ610_23655 [proX]/AQ610_27820 [proX]/AQ610_27865 [proX] (relation type not given).
- Betaine/Choline/L-Proline is linked to the complex of AQ610_09755 [opuA] + AQ610_09750 [opuBD]/AQ610_09760 [opuBD] + AQ610_09745 [opuC] (relation type not given).
- Galactose oligosaccharide/Cyclomaltodextrin/Maltodextrin is linked to AQ610_10535 [malK] group (relation type not given).
- L-Valine/L-Leucine/L-Isoleucine is linked to the complex of livF group (livF, AQ610_00180 [livF], AQ610_00485 [livF], AQ610_00525 [livF], AQ610_11155 [livF], AQ610_14465 [livF], AQ610_24740 [livF], AQ610_31385 [livF]) + livG group (livG, AQ610_00520 [livG], AQ610_11160 [livG], AQ610_00175 [livG], AQ610_00480 [livG], AQ610_14470 [livG], AQ610_24735 [livG], AQ610_31390 [livG]) + livM group (livM, AQ610_24730 [livH], AQ610_00170 [livM], AQ610_00500 [livM], AQ610_00520 [livG], AQ610_11160 [livG], AQ610_14475 [livM], AQ610_31395 [livM]) + AQ610_00165 [livH] group (AQ610_00165 [livH], AQ610_00495 [livH], AQ610_00515 [livH], AQ610_11165 [livH], AQ610_14480 [livH], AQ610_24730 [livH], AQ610_27770 [livH], AQ610_31400 [livH]) + AQ610_00160 [livK] group (AQ610_00160 [livK], AQ610_00490 [livK], AQ610_00505 [livK], AQ610_00510 [livK], AQ610_00630 [livK], AQ610_01175 [livK], AQ610_06255 [livK], AQ610_09815 [livK], AQ610_13140 [livK], AQ610_14365 [livK], AQ610_24725 [livK], AQ610_26690 [livK], AQ610_27775 [livK], AQ610_31405 [livK]) (relation type not given).
- Melibiose/Raffinose/Isomaltotriose is linked to AQ610_04950 [msmX] group (AQ610_04950 [msmX], AQ610_18895 [msmX], AQ610_18900 [msmX], AQ610_24550 [msmX]) (relation type not given).
- Mannitol/D-Sorbitol is linked to the complex of AQ610_10535 [malK] group + AQ610_14960 [smoG] + AQ610_14965 [smoF] + AQ610_14970 [smoE] (relation type not given).
- D-Methionine is linked to the complex of AQ610_05640 [metN]/AQ610_21155 [metN] + AQ610_05645 [metI]/AQ610_21160 [metI] + AQ610_05650 [metQ] group (AQ610_05650 [metQ], AQ610_16355 [metQ], AQ610_20980 [metQ], AQ610_21145 [metQ]) (relation type not given).
- Urea is linked to the complex of AQ610_04620 [urtE] + AQ610_04625 [urtD] + AQ610_04630 [urtC] + AQ610_04635 [urtB] + AQ610_04640 [urtA] (relation type not given).
- Sucrose/Maltose/alpha,alpha-Trehalose is linked to AQ610_04950 [msmX] group (relation type not given).
- Oligopeptide is linked to the complex of AQ610_20520 [oppF] + oppD + AQ610_20510 [oppC] + oppB + AQ610_20500 [oppA] (relation type not given).
- Dipeptide/Heme/5-Aminolevulinate is linked to the complex of AQ610_17485 [dppF] + dppD + AQ610_17495 [dppC] + AQ610_17500 [dppB] + AQ610_16805 [dppA]/AQ610_17505 [dppA] (relation type not given).
- alpha,alpha-Trehalose/Maltose is linked to AQ610_10535 [malK]/AQ610_14950 [malK]/AQ610_17575 [malK] (relation type not given).
- Glutathione is linked to the complex of AQ610_24220 [gsiA] + AQ610_24235 [gsiD] + AQ610_24230 [gsiC] + AQ610_24225 [gsiB] (relation type not given).
- Cellobiose is linked to AQ610_04950 [msmX] group (relation type not given).
- alpha-1,5-L-Arabinobiose/alpha-1,5-L-Arabinotriose/alpha-1,5-L-Arabinotetraose is linked to AQ610_04950 [msmX] group (relation type not given).
- Chitobiose is linked to AQ610_04950 [msmX] group (relation type not given).
- Phospholipid is linked to the complex of AQ610_01885 [mlaF]/AQ610_16680 [mlaF] + AQ610_01890 [mlaE]/AQ610_16685 [mlaE] + AQ610_01905 [mlaC]/AQ610_31520 [mlaC] + AQ610_01895 [mlaD]/AQ610_16675 [mlaD] + AQ610_01910 [mlaB] (relation type not given).
- Fe(III)hydroxamate is linked to the complex of AQ610_10015 [fhuD] + AQ610_10025 [fhuB] + AQ610_10030 [fhuC]/AQ610_28455 [fhuC] (relation type not given).
- D-Glucose/D-Mannose is linked to the complex of AQ610_04950 [msmX] group + AQ610_04945 [gtsC] + AQ610_04940 [gtsB] + AQ610_04935 [gtsA] (relation type not given).
- L-Arabinose is linked to the complex of araG + araH + AQ610_03070 [araF]/AQ610_26795 [araF] (relation type not given).
- D-Xylose is linked to the complex of AQ610_09275 [xylG] + AQ610_09280 [xylH] + AQ610_09270 [xylF] (relation type not given).
- AI-2/D-Ribose/D-Xylose is linked to the complex of AQ610_10075 [rbsA] group (AQ610_10075 [rbsA], AQ610_10265 [rbsA], AQ610_20040 [rbsA], AQ610_25540 [rbsA]) + AQ610_10260 [rbsC] group (AQ610_10260 [rbsC], AQ610_20035 [rbsC], AQ610_25545 [rbsC], AQ610_25550 [rbsC]) + AQ610_10080 [rbsB] group (AQ610_10080 [rbsB], AQ610_10270 [rbsB], AQ610_20030 [rbsB], AQ610_25535 [rbsB], AQ610_26740 [rbsB]) (relation type not given).
- D-Galactofuranose is linked to the complex of AQ610_09285 [ytfQ] + AQ610_09290 [ytfR] + AQ610_09295 [ytfT]/AQ610_09300 [ytfT] (relation type not given).
- Erythritol is linked to the complex of AQ610_18785 [eryE] + AQ610_18780 [eryF] + AQ610_18775 [eryG] (relation type not given).
- Xylitol is linked to the complex of AQ610_20925 [xltA] + AQ610_20930 [xltB] + AQ610_20935 [xltC] (relation type not given).
- sn-Glycerol 3-phosphate is linked to the complex of AQ610_01805 [ugpC] + AQ610_01800 [ugpE] + AQ610_01795 [ugpA] + AQ610_01790 [ugpB] (relation type not given).

## Genes
- AQ610_16925: thiosulfate transporter subunit [K02048]
- AQ610_10295: sulfate transporter subunit [K23163]
- AQ610_10290: sulfate transporter [K02046]
- AQ610_10285: sulfate ABC transporter permease [K02047]
- AQ610_10280: sulfate ABC transporter ATP-binding protein [K02045; EC 7.3.2.3]
- tauA (AQ610_22910): taurine ABC transporter substrate-binding protein [K15551]
- AQ610_22920: taurine ABC transporter permease [K15552]
- tauB (AQ610_22915): taurine transporter ATP-binding subunit [K10831; EC 7.6.2.7]
- AQ610_00230: nitrate ABC transporter substrate-binding protein [K15553]
- AQ610_26040: sulfonate ABC transporter substrate-binding protein [K15553]
- AQ610_27215: ABC transporter substrate-binding protein [K15553]
- AQ610_27235: sulfonate ABC transporter substrate-binding protein [K15553]
- AQ610_28545: nitrate ABC transporter substrate-binding protein [K15553]
- AQ610_30950: nitrate ABC transporter substrate-binding protein [K15553]
- AQ610_00220: ABC transporter permease [K15554]
- AQ610_10390: ABC transporter permease [K15554]
- AQ610_27220: sulfonate ABC transporter permease [K15554]
- AQ610_28535: ABC transporter permease [K15554]
- AQ610_00225: mannosyltransferase [K15555; EC 7.6.2.14]
- AQ610_10385: aliphatic sulfonate ABC transporter ATP-binding protein [K15555; EC 7.6.2.14]
- AQ610_27225: ABC transporter [K15555; EC 7.6.2.14]
- AQ610_28540: sulfonate ABC transporter ATP-binding protein [K15555; EC 7.6.2.14]
- AQ610_04270: molybdenum ABC transporter substrate-binding protein [K02020]
- AQ610_29395: molybdenum ABC transporter substrate-binding protein [K02020]
- AQ610_29400: molybdenum ABC transporter permease [K02018]
- AQ610_29405: ABC transporter ATP-binding protein [K02017; EC 7.3.2.5]
- AQ610_12225: iron ABC transporter substrate-binding protein [K02012]
- AQ610_25865: iron ABC transporter substrate-binding protein [K02012]
- AQ610_27255: iron ABC transporter substrate-binding protein [K02012]
- AQ610_12230: iron ABC transporter permease [K02011]
- AQ610_25870: iron ABC transporter permease [K02011]
- AQ610_27260: spermidine/putrescine ABC transporter permease [K02011]
- AQ610_12235: ABC transporter [K02010; EC 7.2.2.7]
- AQ610_25875: sugar ABC transporter [K02010; EC 7.2.2.7]
- AQ610_27265: lipase [K02010; EC 7.2.2.7]
- AQ610_18110: spermidine/putrescine ABC transporter substrate-binding protein [K11069]
- AQ610_18440: spermidine/putrescine ABC transporter substrate-binding protein [K11069]
- AQ610_20305: spermidine/putrescine ABC transporter substrate-binding protein [K11069]
- AQ610_18105: ABC transporter permease [K11070]
- AQ610_18435: spermidine/putrescine ABC transporter permease [K11070, K11071]
- AQ610_20300: ABC transporter permease [K11070]
- AQ610_18100: ABC transporter permease [K11071]
- AQ610_20295: ABC transporter permease [K11071]
- AQ610_08770: ABC transporter substrate-binding protein [K11073]
- AQ610_21630: ABC transporter substrate-binding protein [K11073]
- AQ610_08785: spermidine/putrescine ABC transporter permease [K11074]
- AQ610_21615: spermidine/putrescine ABC transporter permease [K11074]
- AQ610_08780: spermidine/putrescine ABC transporter permease [K11075]
- AQ610_21620: spermidine/putrescine ABC transporter permease [K11075]
- AQ610_08775: transporter [K11076; EC 7.6.2.16]
- AQ610_21625: transporter [K11076; EC 7.6.2.16]
- AQ610_21310: 2-aminoethylphosphonate ABC transporter substrate-binding protein [K11081]
- AQ610_21325: phosphonate ABC transporter permease [K11082]
- AQ610_21320: phosphonate ABC transporter permease [K11083]
- AQ610_21315: 2-aminoethylphosphonate ABC transport system ATP-binding subunit PhnT [K11084]
- AQ610_23655: glycine/betaine ABC transporter substrate-binding protein [K02002]
- AQ610_27820: glycine/betaine ABC transporter substrate-binding protein [K02002]
- AQ610_27865: glycine/betaine ABC transporter substrate-binding protein [K02002]
- AQ610_23645: choline ABC transporter permease subunit [K02001]
- AQ610_23640: glycine betaine/L-proline ABC transporter ATP-binding protein [K02000; EC 7.6.2.9]
- AQ610_09745: ABC transporter [K05845]
- AQ610_09750: ABC transporter permease [K05846]
- AQ610_09760: ABC transporter permease [K05846]
- AQ610_09755: amino acid ABC transporter ATP-binding protein [K05847; EC 7.6.2.9]
- AQ610_10535: ABC transporter [K10111; EC 7.5.2.-]
- AQ610_14950: maltose/maltodextrin transporter ATP-binding protein [K10111; EC 7.5.2.-]
- AQ610_17575: ABC transporter [K10111; EC 7.5.2.-]
- AQ610_04950: sugar ABC transporter ATP-binding protein [K10112; EC 7.5.2.-]
- AQ610_18895: ABC transporter ATP-binding protein [K10112; EC 7.5.2.-]
- AQ610_18900: ABC transporter ATP-binding protein [K10112; EC 7.5.2.-]
- AQ610_24550: sugar ABC transporter ATP-binding protein [K10112; EC 7.5.2.-]
- AQ610_14970: sugar ABC transporter substrate-binding protein [K10227]
- AQ610_14965: sugar ABC transporter permease [K10228]
- AQ610_14960: sugar ABC transporter permease [K10229]
- AQ610_01905: toluene tolerance protein [K07323]
- AQ610_31520: ABC transporter [K07323]
- AQ610_01895: outer membrane lipid asymmetry maintenance protein MlaD [K02067]
- AQ610_16675: ABC transporter substrate-binding protein [K02067]
- AQ610_01890: ABC transporter permease [K02066]
- AQ610_16685: ABC transporter permease [K02066]
- AQ610_01910: anti-anti-sigma factor [K07122]
- AQ610_01885: ABC transporter ATP-binding protein [K02065]
- AQ610_16680: ABC transporter ATP-binding protein [K02065]
- AQ610_04935: sugar ABC transporter substrate-binding protein [K17315]
- AQ610_04940: ABC transporter permease [K17316]
- AQ610_04945: sugar ABC transporter permease [K17317]
- AQ610_10080: LacI family transcriptional regulator [K10439]
- AQ610_10270: LacI family transcriptional regulator [K10439]
- AQ610_20030: ABC transporter [K10439]
- AQ610_25535: sugar ABC transporter substrate-binding protein [K10439]
- AQ610_26740: ABC transporter substrate-binding protein [K10439]
- AQ610_10260: ABC transporter permease [K10440]
- AQ610_20035: ribose ABC transporter permease [K10440]
- AQ610_25545: ABC transporter permease [K10440]
- AQ610_25550: branched-chain amino acid ABC transporter permease [K10440]
- AQ610_10075: ribonucleotide-diphosphate reductase subunit alpha [K10441; EC 7.5.2.7]
- AQ610_10265: sugar ABC transporter ATP-binding protein [K10441; EC 7.5.2.7]
- AQ610_20040: D-ribose transporter ATP-binding protein [K10441; EC 7.5.2.7]
- AQ610_25540: sugar ABC transporter [K10441; EC 7.5.2.7]
- AQ610_03070: sugar ABC transporter substrate-binding protein [K10537]
- AQ610_26795: sugar ABC transporter substrate-binding protein [K10537]
- araH (AQ610_03080): L-arabinose transporter permease [K10538]
- araH (AQ610_26785): L-arabinose transporter permease [K10538]
- araG (AQ610_03075): L-arabinose transporter ATP-binding protein [K10539; EC 7.5.2.12]
- araG (AQ610_26790): L-arabinose transporter ATP-binding protein [K10539; EC 7.5.2.12]
- AQ610_09285: LacI family transcriptional regulator [K23508]
- AQ610_09295: sugar ABC transporter permease [K23509]
- AQ610_09300: ABC transporter permease [K23509]
- AQ610_09290: sugar ABC transporter ATP-binding protein [K10820; EC 7.5.2.9]
- AQ610_09270: sugar ABC transporter substrate-binding protein [K10543]
- AQ610_09280: sugar ABC transporter permease [K10544]
- AQ610_09275: D-xylose ABC transporter ATP-binding protein [K10545; EC 7.5.2.10]
- AQ610_18775: D-ribose ABC transporter substrate-binding protein [K17202]
- AQ610_18780: sugar ABC transporter permease [K17203]
- AQ610_18785: sugar ABC transporter ATP-binding protein [K17204]
- AQ610_20935: sugar ABC transporter substrate-binding protein [K17205]
- AQ610_20930: sugar ABC transporter permease [K17206]
- AQ610_20925: D-ribose transporter ATP-binding protein [K17207]
- AQ610_01790: glycerol-3-phosphate ABC transporter substrate-binding protein [K05813]
- AQ610_01795: glycerol-3-phosphate transporter permease [K05814]
- AQ610_01800: glycerol-3-phosphate transporter [K05815]
- AQ610_01805: glycerol-3-phosphate ABC transporter ATP-binding protein [K05816; EC 7.6.2.10]
- AQ610_11775: phosphate ABC transporter substrate-binding protein [K02040]
- pstC (AQ610_11770): phosphate transporter permease subunit PstC [K02037]
- pstA (AQ610_11765): phosphate transporter permease subunit PtsA [K02038]
- AQ610_11760: phosphate ABC transporter ATP-binding protein [K02036; EC 7.3.2.1]
- AQ610_03655: phosphonate ABC transporter substrate-binding protein [K02044]
- AQ610_03660: phosphonate ABC transporter permease [K02042]
- AQ610_03650: phosphonate ABC transporter ATP-binidng protein [K02041; EC 7.3.2.2]
- AQ610_00655: ABC transporter substrate-binding protein [K10013]
- AQ610_06365: ABC transporter substrate-binding protein [K10013]
- AQ610_20995: ABC transporter substrate-binding protein [K10013]
- AQ610_06310: amino acid ABC transporter permease [K10015]
- AQ610_14010: amino acid ABC transporter permease [K10015]
- AQ610_25760: amino acid ABC transporter permease [K10015]
- AQ610_06305: histidine ABC transporter permease [K10016]
- AQ610_14005: histidine ABC transporter permease [K10016]
- AQ610_25765: histidine ABC transporter permease [K10016]
- AQ610_06315: amino acid transporter [K10017; EC 7.4.2.1]
- AQ610_14015: amino acid transporter [K10017; EC 7.4.2.1]
- AQ610_25755: amino acid transporter [K10017; EC 7.4.2.1]
- AQ610_14000: ABC transporter substrate-binding protein [K10014]
- glnH (AQ610_31625): glutamine ABC transporter substrate-bindnig protein [K10036]
- glnP (AQ610_31620): glutamine ABC transporter permease [K10037]
- glnQ (AQ610_31615): glutamine ABC transporter ATP-binding protein [K10038; EC 7.4.2.1]
- AQ610_03300: ABC transporter [K10001]
- AQ610_03310: amino acid ABC transporter permease [K10002]
- AQ610_03305: amino acid ABC transporter permease [K10003]
- artP (AQ610_03315): arginine transporter ATP-binding subunit [K10004; EC 7.4.2.1]
- AQ610_04910: cysteine ABC transporter substrate-binding protein [K02424]
- AQ610_10450: cysteine ABC transporter substrate-binding protein [K02424]
- AQ610_04905: ABC transporter permease [K10009]
- AQ610_10455: ABC transporter permease [K10009]
- AQ610_00160: branched-chain amino acid ABC transporter substrate-binding protein [K01999]
- AQ610_00490: ABC transporter permease [K01999]
- AQ610_00505: hypothetical protein [K01999]
- AQ610_00510: branched-chain amino acid ABC transporter substrate-binding protein [K01999]
- AQ610_00630: branched chain amino acid ABC transporter substrate-binding protein [K01999]
- AQ610_01175: branched chain amino acid ABC transporter substrate-binding protein [K01999]
- AQ610_06255: branched chain amino acid ABC transporter substrate-binding protein [K01999]
- AQ610_09815: branched chain amino acid ABC transporter substrate-binding protein [K01999]
- AQ610_13140: ABC transporter permease [K01999]
- AQ610_14365: branched-chain amino acid ABC transporter substrate-binding protein [K01999]
- AQ610_24725: ABC transporter substrate-binding protein [K01999]
- AQ610_26690: branched chain amino acid ABC transporter substrate-binding protein [K01999]
- AQ610_27775: branched chain amino acid ABC transporter substrate-binding protein [K01999]
- AQ610_31405: branched-chain amino acid ABC transporter substrate-binding protein [K01999]
- AQ610_00165: branched-chain amino acid ABC transporter permease [K01997]
- AQ610_00495: ABC transporter permease [K01997]
- AQ610_00515: ABC transporter permease [K01997]
- AQ610_11165: ABC transporter permease [K01997]
- AQ610_14480: ABC transporter permease [K01997]
- AQ610_24730: ABC transporter permease [K01997, K01998]
- AQ610_27770: branched-chain amino acid transporter permease subunit LivH [K01997]
- AQ610_31400: ABC transporter permease [K01997]
- AQ610_00170: ABC transporter permease [K01998]
- AQ610_00500: ABC transporter permease [K01998]
- AQ610_00520: hypothetical protein [K01995, K01998]
- AQ610_11160: branched-chain amino acid ABC transporter permease [K01995, K01998]
- AQ610_14475: ABC transporter ATP-binding protein [K01998]
- livM (AQ610_27765): branched-chain amino acid ABC transporter permease [K01998]
- AQ610_31395: ABC transporter permease [K01998]
- AQ610_00175: branched-chain amino acid ABC transporter ATP-binding protein [K01995]
- AQ610_00480: ABC transporter ATP-binding protein [K01995]
- AQ610_14470: ABC transporter ATP-binding protein [K01995]
- AQ610_24735: ABC transporter ATP-binding protein [K01995]
- livG (AQ610_27760): ABC transporter ATP-binding protein [K01995]
- AQ610_31390: ABC transporter ATP-binding protein [K01995]
- AQ610_00180: ABC transporter ATP-binding protein [K01996]
- AQ610_00485: ABC transporter ATP-binding protein [K01996]
- AQ610_00525: ABC transporter ATP-binding protein [K01996]
- AQ610_11155: ABC transporter ATP-binding protein [K01996]
- AQ610_14465: ABC transporter ATP-binding protein [K01996]
- AQ610_24740: ABC transporter ATP-binding protein [K01996]
- livF (AQ610_27755): ABC transporter ATP-binding protein [K01996]
- AQ610_31385: ABC transporter ATP-binding protein [K01996]
- AQ610_05650: metal ABC transporter substrate-binding protein [K02073]
- AQ610_16355: metal ABC transporter substrate-binding protein [K02073]
- AQ610_20980: metal ABC transporter substrate-binding protein [K02073]
- AQ610_21145: methionine ABC transporter substrate-binding protein [K02073]
- AQ610_05645: DL-methionine transporter permease subunit [K02072]
- AQ610_21160: ABC transporter permease [K02072]
- AQ610_05640: phosphate ABC transporter ATP-binding protein [K02071]
- AQ610_21155: methionine ABC transporter ATP-binding protein [K02071]
- AQ610_04640: branched-chain amino acid ABC transporter substrate-binding protein [K11959]
- AQ610_04635: urea ABC transporter permease [K11960]
- AQ610_04630: urea ABC transporter permease subunit UrtC [K11961]
- AQ610_04625: urea ABC transporter ATP-binding protein UrtD [K11962]
- AQ610_04620: urea ABC transporter ATP-binding subunit UrtE [K11963]
- AQ610_20500: peptide ABC transporter substrate-binding protein [K15580]
- oppB (AQ610_20505): oligopeptide transporter permease [K15581]
- AQ610_20510: peptide ABC transporter permease [K15582]
- oppD (AQ610_20515): oligopeptide transporter ATP-binding component [K15583]
- AQ610_20520: peptide ABC transporter ATP-binding protein [K10823]
- AQ610_16805: peptide ABC transporter substrate-binding protein [K12368]
- AQ610_17505: peptide ABC transporter substrate-binding protein [K12368]
- AQ610_17500: peptide ABC transporter permease [K12369]
- AQ610_17495: peptide transporter [K12370]
- dppD (AQ610_17490): peptide ABC transporter ATP-binding protein [K12371]
- AQ610_17485: peptide ABC transporter ATP-binding protein [K12372]
- AQ610_24225: glutathione ABC transporter substrate-binding protein [K13889]
- AQ610_24230: glutathione ABC transporter permease [K13890]
- AQ610_24235: glutathione ABC transporter permease [K13891]
- AQ610_24220: glutathione ABC transporter ATP-binding protein [K13892]
- AQ610_07175: peptide ABC transporter substrate-binding protein [K13893]
- AQ610_09630: peptide ABC transporter substrate-binding protein [K13893]
- AQ610_12340: peptide ABC transporter substrate-binding protein [K13893]
- AQ610_31470: peptide ABC transporter substrate-binding protein [K13893]
- AQ610_07180: microcin ABC transporter permease [K13894]
- AQ610_09625: microcin ABC transporter permease [K13894]
- AQ610_12335: microcin ABC transporter permease [K13894]
- AQ610_31465: microcin ABC transporter permease [K13894]
- AQ610_07185: peptide ABC transporter permease [K13895]
- AQ610_09620: peptide ABC transporter permease [K13895]
- AQ610_12330: peptide ABC transporter permease [K13895]
- AQ610_31460: peptide ABC transporter permease [K13895]
- AQ610_07190: microcin ABC transporter ATP-binding protein [K13896]
- AQ610_09615: microcin ABC transporter ATP-binding protein [K13896]
- AQ610_12325: microcin ABC transporter ATP-binding protein [K13896]
- AQ610_31455: microcin ABC transporter ATP-binding protein [K13896]
- AQ610_10015: iron siderophore-binding protein [K23227]
- AQ610_10025: iron ABC transporter [K23228]
- AQ610_10030: ABC transporter [K10829; EC 7.2.2.16]
- AQ610_28455: iron dicitrate ABC transporter ATP-binding protein [K10829; EC 7.2.2.16]
- AQ610_03915: hypothetical protein [K10107]
- AQ610_24620: lipopolysaccharide biosynthesis protein [K10107]
- AQ610_03910: sugar ABC transporter permease [K09688]
- AQ610_03905: ATP-binding protein [K09689; EC 7.6.2.12]
- AQ610_04490: ABC transporter permease [K09690]
- AQ610_04485: ABC transporter ATP-binding protein [K09691; EC 7.5.2.14]
- AQ610_04495: ABC transporter ATP-binding protein [K09691; EC 7.5.2.14]
- AQ610_10325: nodulation protein NodJ [K09694]
- AQ610_10320: nodulation factor ABC transporter ATP-binding protein NodI [K09695]
- AQ610_06900: cell division protein FtsX [K09808]
- AQ610_06905: lipoprotein ABC transporter ATP-binding protein [K09810; EC 7.6.2.-]
- AQ610_14315: LPS export ABC transporter permease LptF [K07091]
- AQ610_14320: LPS export ABC transporter permease LptG [K11720]
- AQ610_16095: LPS export ABC transporter ATP-binding protein [K06861; EC 7.5.2.5]
- AQ610_20640: ABC transporter ATP-binding protein [K14698; EC 7.-.-.-]
- AQ610_20645: ABC transporter permease [K14699; EC 7.-.-.-]
- AQ610_13510: lipid A export permease/ATP-binding protein MsbA [K11085; EC 7.5.2.6]
- AQ610_02170: ABC transporter [K13409]
- AQ610_12430: ABC transporter [K13409]
- AQ610_24370: ABC transporter permease [K13409]
- AQ610_15695: metal ABC transporter permease [K24821]
- AQ610_24690: ABC transporter [K16012]
- AQ610_24685: ABC transporter [K16013]
- AQ610_27620: macrolide transporter [K05685; EC 7.6.2.-]
- AQ610_10005: peptide ABC transporter ATP-binding protein [K06160]
- AQ610_28355: superoxide dismutase [K06160]
- AQ610_01860: ABC transporter ATP-binding protein [K02471]

## Compounds on the reference map, across all species
Orthophosphate; L-Glutamate; D-Glucose; Heme; Manganese; Glycine; Zinc cation; L-Alanine; L-Lysine; L-Aspartate; Glutathione; Sulfate; L-Arginine; L-Glutamine; L-Serine; Copper; L-Ornithine; L-Phenylalanine; Urea; Nitrite; Sucrose; sn-Glycerol 3-phosphate; D-Fructose; Oligopeptide; Dipeptide; Choline; Glycerol; Biotin; D-Ribose; L-Leucine; Putrescine; L-Histidine; myo-Inositol; N-Acetyl-D-glucosamine; L-Proline; L-Amino acid; D-Mannose; Cobalt ion; D-Xylose; L-Valine; Cellobiose; L-Threonine; Maltose; Adenosine; Lactose; Nitrate; Taurine; Riboflavin; L-Arabinose; HCO3-; Nickel; Inosine; Uridine; Spermidine; Thiosulfate; Deoxyguanosine; D-Galacturonate; Lipopolysaccharide; Thiamine; Xylitol; Guanosine; Mannitol; L-Isoleucine; 5-Aminolevulinate; Pectate; Cytidine; Carnitine; L-Cystine; Raffinose; Erythritol; Deoxyuridine; Deoxyadenosine; Betaine; D-Sorbitol; D-Methionine; Phospholipid; Deoxycytidine; Choline sulfate; Cyclomaltodextrin; alpha,alpha-Trehalose; Orthophosphoric monoester; Hydroxyproline; Inositol 1-phosphate; 4-Trimethylammoniobutanoate; 4-Amino-5-hydroxymethyl-2-methylpyrimidine; Sodium cation; Cyanate; D-Allose; Phthalate; Xylobiose; Bacitracin; Chitobiose; Nopaline; D-Rhamnose; Xanthosine; Lipoprotein; Maltotriose; Maltodextrin; Oleandomycin; Isomaltotriose; Digalacturonate; 2-Aminoethylphosphonate; Galactose oligosaccharide; Methyl beta-D-galactoside; (E)-4-(Trimethylammonio)but-2-enoate; Octopine; Ciprofloxacin; Melibiose; Deoxyinosine; Vitamin B12; Fe(III)hydroxamate; Fe(III)dicitrate; Fe-enterobactin; Molybdate; Norfloxacin; Capsular polysaccharide; Lipo-oligosaccharide; Teichoic acid; Hemine; Sparfloxacin; Moxifloxacin; Polymyxin B; Colistin sulfate; Fe2+; Fe3+; Alkanesulfonate; Coelichelin; AI-2; Mannopine; Nickel(2+); N-Formyl-4-amino-5-aminomethyl-2-methylpyrimidine; alpha-1,5-L-Arabinobiose; alpha-1,5-L-Arabinotriose; alpha-1,5-L-Arabinotetraose; Aldotetraouronic acid; Tungstate; D-Galactofuranose; S-Methyl-L-cysteine; Maltotetraose
